nitric oxide biosynthesis I (plants) in Isoalcanivorax pacificus
Subsystem of Alcanivorax-pacificus (paromita98/RECONSTRUCTION-OF-GENOME-SCALE-METABOLIC-MODEL), a genome-scale metabolic model of Isoalcanivorax pacificus. It holds 4 reactions and 7 genes.

- 3 O2 + NADPH + 2 L-Arginine → 2 H2O + H+ + NADP + 2 Citrulline + 2 NO in the cytosol. L-Arginine,NADPH:oxygen oxidoreductase (nitric-oxide-forming) (EC 1.14.13.39), encoded by NZ_CP004387_1_1149329_1150690 or NZ_CP004387_1_1382690_1381332 or NZ_CP004387_1_1504795_1506165 or NZ_CP004387_1_2551926_2553326 or NZ_CP004387_1_3362263_3360890 or NZ_CP004387_1_3431113_3432486 or NZ_CP004387_1_3888898_3890262.
- H+ + O2 + NADPH + L-Arginine → H2O + NADP + N-(omega)-Hydroxyarginine in the cytosol. L-Arginine,NADPH:oxygen oxidoreductase (N-(omega)-hydroxyarginine-forming) (EC 1.14.13.39), encoded by NZ_CP004387_1_1149329_1150690 or NZ_CP004387_1_1382690_1381332 or NZ_CP004387_1_1504795_1506165 or NZ_CP004387_1_2551926_2553326 or NZ_CP004387_1_3362263_3360890 or NZ_CP004387_1_3431113_3432486 or NZ_CP004387_1_3888898_3890262. MetaNetX MNXR106582.
- 2 O2 + NADPH + 2 N-(omega)-Hydroxyarginine → 2 H2O + H+ + NADP + 2 Citrulline + 2 NO in the cytosol. N-(omega)-Hydroxyarginine,NADPH:oxygen oxidoreductase (EC 1.14.13.39), encoded by NZ_CP004387_1_1149329_1150690 or NZ_CP004387_1_1382690_1381332 or NZ_CP004387_1_1504795_1506165 or NZ_CP004387_1_2551926_2553326 or NZ_CP004387_1_3362263_3360890 or NZ_CP004387_1_3431113_3432486 or NZ_CP004387_1_3888898_3890262.
- H+ + 4 O2 + 3 NADPH + 2 L-Arginine → 4 H2O + 3 NADP + 2 Citrulline + 2 NO in the cytosol. L-Arginine,NADPH:oxygen oxidoreductase (nitric-oxide-forming) (EC 1.14.13.39), encoded by NZ_CP004387_1_1149329_1150690 or NZ_CP004387_1_1382690_1381332 or NZ_CP004387_1_1504795_1506165 or NZ_CP004387_1_2551926_2553326 or NZ_CP004387_1_3362263_3360890 or NZ_CP004387_1_3431113_3432486 or NZ_CP004387_1_3888898_3890262.